One subsystem of AGORA2 Parascardovia denticolens DSM 10105 JCM 12538, a genome-scale metabolic model of Parascardovia denticolens DSM 10105 JCM 12538, version 2.01: 108 reactions and 9 genes.
Reactions are grouped by the subsystem they have in other AGORA2 strains.

reaction | equation | compartment | EC | gene rule | PMID
myristoyl-1-acylglycerol-3-phosphate O-acyltransferase | 1-tetradecanoyl-sn-glycerol 3-phosphate + Tetradecanoyl-CoA (n-C14:0CoA) -> Coenzyme A + 1,2-ditetradecanoyl-sn-glycerol 3-phosphate | cytoplasm | 2.3.1.51 | PSDT_RS01345 or PSDT_RS03725 | -
CDP-diacylglycerol synthetase (n-C14:0) | CTP + proton + 1,2-ditetradecanoyl-sn-glycerol 3-phosphate -> CDP-1,2-ditetradecanoylglycerol + Diphosphate | cytoplasm | 2.7.7.41 | PSDT_RS03975 | -
Phosphatidylglycerol synthase (n-C14:0) | CDP-1,2-ditetradecanoylglycerol + Glycerol 3-phosphate -> CMP + proton + Phosphatidylglycerophosphate (ditetradecanoyl, n-C14:0) | cytoplasm | 2.7.8.5 | PSDT_RS03995 or PSDT_RS03675 or PSDT_RS04130 | -
palmitoyl-1-acylglycerol-3-phosphate O-acyltransferase | 1-hexadecanoyl-sn-glycerol 3-phosphate + Palmitoyl-CoA (n-C16:0CoA) -> Coenzyme A + 1,2-dihexadecanoyl-sn-glycerol 3-phosphate | cytoplasm | 2.3.1.51 | PSDT_RS03725 or PSDT_RS01345 | -
CDP-diacylglycerol synthetase (n-C16:0) | CTP + proton + 1,2-dihexadecanoyl-sn-glycerol 3-phosphate -> CDP-1,2-dihexadecanoylglycerol + Diphosphate | cytoplasm | 2.7.7.41 | PSDT_RS03975 | -
Phosphatidylglycerol synthase (n-C16:0) | CDP-1,2-dihexadecanoylglycerol + Glycerol 3-phosphate -> CMP + proton + Phosphatidylglycerophosphate (dihexadecanoyl, n-C16:0) | cytoplasm | 2.7.8.5 | PSDT_RS03675 or PSDT_RS03995 or PSDT_RS04130 | -
anteisopentadecanoyl-1-acylglycerol-3-phosphate O-acyltransferase | 1-anteisopentadecanoyl-sn-glycerol 3-phosphate (12-methyl-tetradecanoyl, anteiso-C15) + fa4coa,Anteiso-C15:0 CoA Anteisopentadecanoyl-CoA -> Coenzyme A + proton + 1,2-dianteisopentadecanoyl-sn-glycerol 3-phosphate (12-methyl-tetradecanoyl, anteiso-C15) | cytoplasm | 2.3.1.51 | PSDT_RS03725 or PSDT_RS01345 | -
anteisopentadecanoyl-phosphatidate cytidylyltransferase | CTP + proton + 1,2-dianteisopentadecanoyl-sn-glycerol 3-phosphate (12-methyl-tetradecanoyl, anteiso-C15) -> CDP-1,2-dianteisopentadecanoylglycerol (12-methyl-tetradecanoyl, anteiso-C15) + Diphosphate | cytoplasm | 2.7.7.41 | PSDT_RS03975 | -
anteisopentadecanoyl-CDPdiacylglycerolsn-glycerol-3-phosphate 3-phosphatidyltransferase | CDP-1,2-dianteisopentadecanoylglycerol (12-methyl-tetradecanoyl, anteiso-C15) + Glycerol 3-phosphate -> CMP + proton + Phosphatidylglycerophosphate (12-methyl-tetradecanoyl, anteiso-C15) | cytoplasm | 2.7.8.5 | PSDT_RS04130 or PSDT_RS03675 or PSDT_RS03995 | -
isotetradecanoyl-1-acylglycerol-3-phosphate O-acyltransferase | 1-isotetradecanoyl-sn-glycerol 3-phosphate (12-methyl-tridecanoyl, iso-C14) + fa1coa,Iso-C14:0 CoA Isotetradecanoyl-CoA -> Coenzyme A + proton + 1,2-diisotetradecanoyl-sn-glycerol 3-phosphate (12-methyl-tridecanoyl, iso-C14) | cytoplasm | 2.3.1.51 | PSDT_RS01345 or PSDT_RS03725 | -
isotetradecanoyl-phosphatidate cytidylyltransferase | CTP + proton + 1,2-diisotetradecanoyl-sn-glycerol 3-phosphate (12-methyl-tridecanoyl, iso-C14) -> CDP-1,2-diisotetradecanoylglycerol (12-methyl-tridecanoyl, iso-C14) + Diphosphate | cytoplasm | 2.7.7.41 | PSDT_RS03975 | -
isotetradecanoyl-CDPdiacylglycerolsn-glycerol-3-phosphate 3-phosphatidyltransferase | CDP-1,2-diisotetradecanoylglycerol (12-methyl-tridecanoyl, iso-C14) + Glycerol 3-phosphate -> CMP + proton + Phosphatidylglycerophosphate (12-methyltridecanoyl, iso-C14) | cytoplasm | 2.7.8.5 | PSDT_RS04130 or PSDT_RS03675 or PSDT_RS03995 | -
isopentadecanoyl-1-acylglycerol-3-phosphate O-acyltransferase | 1-isopentadecanoyl-sn-glycerol 3-phosphate (13-methyl-tetradecanoyl, iso-C15) + fa3coa,Iso-C15:0 CoA Isopentadecanoyl-CoA -> Coenzyme A + proton + 1,2-diisopentadecanoyl-sn-glycerol 3-phosphate (13-methyl-tetradecanoyl, iso-C15) | cytoplasm | 2.3.1.51 | PSDT_RS03725 or PSDT_RS01345 | -
isopentadecanoyl-phosphatidate cytidylyltransferase | CTP + proton + 1,2-diisopentadecanoyl-sn-glycerol 3-phosphate (13-methyl-tetradecanoyl, iso-C15) -> CDP-1,2-diisopentadecanoylglycerol (13-methyl-tetradecanoyl, iso-C15) + Diphosphate | cytoplasm | 2.7.7.41 | PSDT_RS03975 | -
isopentadecanoyl-CDPdiacylglycerolsn-glycerol-3-phosphate 3-phosphatidyltransferase | CDP-1,2-diisopentadecanoylglycerol (13-methyl-tetradecanoyl, iso-C15) + Glycerol 3-phosphate -> CMP + proton + Phosphatidylglycerophosphate (13-methyltetradecanoyl, iso-C15) | cytoplasm | 2.7.8.5 | PSDT_RS03675 or PSDT_RS03995 or PSDT_RS04130 | -
isohexadecanoyl-1-acylglycerol-3-phosphate O-acyltransferase | 1-isohexadecanoyl-sn-glycerol 3-phosphate (14-methyl-pentadecanoyl, iso-C16) + fa6coa,Iso-C16:0 CoA Isohexadecanoyl-CoA -> Coenzyme A + proton + 1,2-diisohexadecanoyl-sn-glycerol 3-phosphate (14-methyl-pentadecanoyl, iso-C16) | cytoplasm | 2.3.1.51 | PSDT_RS03725 or PSDT_RS01345 | -
isohexadecanoyl-phosphatidate cytidylyltransferase | CTP + proton + 1,2-diisohexadecanoyl-sn-glycerol 3-phosphate (14-methyl-pentadecanoyl, iso-C16) -> CDP-1,2-diisohexadecanoylglycerol (14-methyl-pentadecanoyl, iso-C16) + Diphosphate | cytoplasm | 2.7.7.41 | PSDT_RS03975 | -
isohexadecanoyl-CDPdiacylglycerolsn-glycerol-3-phosphate 3-phosphatidyltransferase | CDP-1,2-diisohexadecanoylglycerol (14-methyl-pentadecanoyl, iso-C16) + Glycerol 3-phosphate -> CMP + proton + Phosphatidylglycerophosphate (14-methylpentadecanoyl, iso-C16) | cytoplasm | 2.7.8.5 | PSDT_RS04130 or PSDT_RS03675 or PSDT_RS03995 | -
1-tetradecanoyl-sn-glycerol 3-phosphate O-acyltransferase (n-C12:0) | 1-acyl-sn-glycerol 3-phosphate(2-) + Dodecanoyl-ACP (n-C12:0ACP) -> acyl carrier protein + 1,2-didodecanoyl-sn-glycerol 3-phosphate | cytoplasm | 2.3.1.51 | PSDT_RS01345 or PSDT_RS03725 | -
2-methylbutanoyl-CoA[acyl-carrier-protein] transferase | 2-methylbutanoyl-CoA(4-) + acyl carrier protein <-> 2-methylbutanoyl-ACP,2-methylbutyryl-ACP + Coenzyme A | cytoplasm | 2.3.1.180 | - | -
14-methyl-hexa-decanoyl-ACP[acyl-carrier-protein] transferase | 14-methyl-hexa-decanoyl-ACP + Coenzyme A <-> acyl carrier protein + fa12coa,Anteiso-C17:0 CoA Anteisoheptadecanoyl-CoA | cytoplasm | 2.3.1.180 | - | -
15-methyl-hexa-decanoyl-ACP[acyl-carrier-protein] transferase | 15-methyl-hexa-decanoyl-ACP + Coenzyme A <-> acyl carrier protein + fa11coa, Iso-C17:0 CoA Isoheptadecanoyl-CoA | cytoplasm | 2.3.1.180 | - | -
3-methylbutanoyl-CoA[acyl-carrier-protein] transferase | acyl carrier protein + Isovaleryl-CoA <-> 3-methylbutanoyl-ACP,isovaleryl-ACP + Coenzyme A | cytoplasm | 2.3.1.180 | - | -
isoheptadecanoyl-1-acylglycerol-3-phosphate O-acyltransferase | 1-isoheptadecanoyl-sn-glycerol 3-phosphate (15-methyl-hexadecanoyl, iso-C17) + fa11coa, Iso-C17:0 CoA Isoheptadecanoyl-CoA -> Coenzyme A + 1,2-diisoheptadecanoyl-sn-glycerol 3-phosphate (15-methyl-hexadecanoyl, iso-C17) | cytoplasm | 2.3.1.51 | PSDT_RS01345 or PSDT_RS03725 | -
isoheptadecanoyl-phosphatidate cytidylyltransferase | CTP + proton + 1,2-diisoheptadecanoyl-sn-glycerol 3-phosphate (15-methyl-hexadecanoyl, iso-C17) -> CDP-1,2-diisoheptadecanoylglycerol (15-methyl-hexadecanoyl, iso-C17) + Diphosphate | cytoplasm | 2.7.7.41 | PSDT_RS03975 | -
isoheptadecanoyl-CDPdiacylglycerolsn-glycerol-3-phosphate 3-phosphatidyltransferase | CDP-1,2-diisoheptadecanoylglycerol (15-methyl-hexadecanoyl, iso-C17) + Glycerol 3-phosphate -> CMP + proton + Phosphatidylglycerophosphate (15-methyl-hexadecanoyl, iso-C17) | cytoplasm | 2.7.8.5 | PSDT_RS03675 or PSDT_RS03995 or PSDT_RS04130 | -
isoheptadecanoyl-Phosphatidylglycerophosphate phosphohydrolase | Water + Phosphatidylglycerophosphate (15-methyl-hexadecanoyl, iso-C17) -> Phosphatidylglycerol (15-methyl-hexadecanoyl, iso-C17) + hydrogenphosphate | cytoplasm | 3.1.3.27 | - | -
isoheptadecanoyl-cardiolipin synthase | 2 Phosphatidylglycerol (15-methyl-hexadecanoyl, iso-C17) <-> cardiolipin (15-methyl-hexadecanoyl, iso-C17) + Glycerol | cytoplasm | 2.7.8.- | - | -
stearoyl-cardiolipin synthase | 2 Phosphatidylglycerol (dioctadecanoyl, n-C18:0) <-> cardiolipin (tetraoctadecanoyl, n-C18:0) + Glycerol | cytoplasm | 2.7.8.- | - | -
anteisoheptadecanoyl-cardiolipin synthase | 2 Phosphatidylglycerol (14-methyl-hexadecanoyl, anteiso-C17) <-> cardiolipin (14-methyl-hexadecanoyl, anteiso-C17) + Glycerol | cytoplasm | 2.7.8.- | - | -
Glycerol dehydrogenase | Glycerol + Nicotinamide adenine dinucleotide -> glycerone + proton + Nicotinamide adenine dinucleotide - reduced | cytoplasm | 1.1.1.6 | PSDT_RS03475 | -
isoheptadecanoyl-CDPdiacylglycerol-serine O-phosphatidyltransferase | CDP-1,2-diisoheptadecanoylglycerol (15-methyl-hexadecanoyl, iso-C17) + L-serine -> CMP + proton + Phosphatidylserine (15-methyl-hexadecanoyl, iso-C17) | cytoplasm | 2.7.8.8 | - | -
isoheptadecanoyl-phosphatidylserine decarboxylase | proton + Phosphatidylserine (15-methyl-hexadecanoyl, iso-C17) -> Carbon dioxide + Phosphatidylethanolamine (15-methyl-hexadecanoyl, iso-C17) | cytoplasm | 4.1.1.65 | - | -
isoheptadecanoyl-glycerol-3-phosphate O-acyltransferase | Glycerol 3-phosphate + fa11coa, Iso-C17:0 CoA Isoheptadecanoyl-CoA -> 1-isoheptadecanoyl-sn-glycerol 3-phosphate (15-methyl-hexadecanoyl, iso-C17) + Coenzyme A | cytoplasm | 2.3.1.15 | - | -
anteisoheptadecanoyl-1-acylglycerol-3-phosphate O-acyltransferase | 1-anteisoheptadecanoyl-sn-glycerol 3-phosphate (14-methyl-hexadecanoyl, anteiso-C17) + fa12coa,Anteiso-C17:0 CoA Anteisoheptadecanoyl-CoA -> Coenzyme A + 1,2-dianteisoheptadecanoyl-sn-glycerol 3-phosphate (14-methyl-hexadecanoyl, anteiso-C17) | cytoplasm | 2.3.1.51 | PSDT_RS03725 or PSDT_RS01345 | -
anteisoheptadecanoyl-phosphatidate cytidylyltransferase | CTP + proton + 1,2-dianteisoheptadecanoyl-sn-glycerol 3-phosphate (14-methyl-hexadecanoyl, anteiso-C17) -> CDP-1,2-dianteisoheptadecanoylglycerol (14-methyl-hexadecanoyl, anteiso-C17) + Diphosphate | cytoplasm | 2.7.7.41 | PSDT_RS03975 | -
anteisoheptadecanoyl-CDPdiacylglycerolsn-glycerol-3-phosphate 3-phosphatidyltransferase | CDP-1,2-dianteisoheptadecanoylglycerol (14-methyl-hexadecanoyl, anteiso-C17) + Glycerol 3-phosphate -> CMP + proton + Phosphatidylglycerophosphate (14-methyl-hexadecanoyl, anteiso-C17) | cytoplasm | 2.7.8.5 | PSDT_RS04130 or PSDT_RS03675 or PSDT_RS03995 | -
anteisoheptadecanoyl-Phosphatidylglycerophosphate phosphohydrolase | Water + Phosphatidylglycerophosphate (14-methyl-hexadecanoyl, anteiso-C17) -> Phosphatidylglycerol (14-methyl-hexadecanoyl, anteiso-C17) + hydrogenphosphate | cytoplasm | 3.1.3.27 | - | -
anteisoheptadecanoyl-CDPdiacylglycerol-serine O-phosphatidyltransferase | CDP-1,2-dianteisoheptadecanoylglycerol (14-methyl-hexadecanoyl, anteiso-C17) + L-serine -> CMP + proton + Phosphatidylserine (14-methyl-hexadecanoyl, anteiso-C17) | cytoplasm | 2.7.8.8 | - | -
anteisoheptadecanoyl-phosphatidylserine decarboxylase | proton + Phosphatidylserine (14-methyl-hexadecanoyl, anteiso-C17) -> Carbon dioxide + Phosphatidylethanolamine (14-methyl-hexadecanoyl, anteiso-C17) | cytoplasm | 4.1.1.65 | - | -
anteisoheptadecanoyl-glycerol-3-phosphate O-acyltransferase | fa12coa,Anteiso-C17:0 CoA Anteisoheptadecanoyl-CoA + Glycerol 3-phosphate -> 1-anteisoheptadecanoyl-sn-glycerol 3-phosphate (14-methyl-hexadecanoyl, anteiso-C17) + Coenzyme A | cytoplasm | 2.3.1.15 | - | -
CDP-diacylglycerol synthetase (n-C12:0) | CTP + proton + 1,2-didodecanoyl-sn-glycerol 3-phosphate -> CDP-1,2-didodecanoylglycerol + Diphosphate | cytoplasm | 2.7.7.41 | PSDT_RS03975 | -
Phosphatidylglycerol synthase (n-C12:0) | CDP-1,2-didodecanoylglycerol + Glycerol 3-phosphate -> CMP + proton + Phosphatidylglycerophosphate (didodecanoyl, n-C12:0) | cytoplasm | 2.7.8.5 | PSDT_RS04130 or PSDT_RS03995 or PSDT_RS03675 | -
1-tetradecanoyl-sn-glycerol 3-phosphate O-acyltransferase (n-C14:0) | 1-tetradecanoyl-sn-glycerol 3-phosphate + Myristoyl-ACP (n-C14:0ACP) -> acyl carrier protein + 1,2-ditetradecanoyl-sn-glycerol 3-phosphate | cytoplasm | 2.3.1.51 | PSDT_RS01345 or PSDT_RS03725 | -
1-tetradec-7-enoyl-sn-glycerol 3-phosphate O-acyltransferase (n-C14:1) | 1-tetradec-7-enoyl-sn-glycerol 3-phosphate + cis-tetradec-7-enoyl-[acyl-carrier protein] (n-C14:1) -> acyl carrier protein + 1,2-ditetradec-7-enoyl-sn-glycerol 3-phosphate | cytoplasm | 2.3.1.51 | PSDT_RS03725 or PSDT_RS01345 | -
CDP-diacylglycerol synthetase (n-C14:1) | CTP + proton + 1,2-ditetradec-7-enoyl-sn-glycerol 3-phosphate -> CDP-1,2-ditetradec-7-enoylglycerol + Diphosphate | cytoplasm | 2.7.7.41 | PSDT_RS03975 | -
Phosphatidylglycerol synthase (n-C14:1) | CDP-1,2-ditetradec-7-enoylglycerol + Glycerol 3-phosphate -> CMP + proton + Phosphatidylglycerophosphate (ditetradec-7-enoyl, n-C14:1) | cytoplasm | 2.7.8.5 | PSDT_RS04130 or PSDT_RS03675 or PSDT_RS03995 | -
1-hexadecanoyl-sn-glycerol 3-phosphate O-acyltransferase (n-C16:0) | 1-hexadecanoyl-sn-glycerol 3-phosphate + Palmitoyl-ACP (n-C16:0ACP) -> acyl carrier protein + 1,2-dihexadecanoyl-sn-glycerol 3-phosphate | cytoplasm | 2.3.1.51 | PSDT_RS01345 or PSDT_RS03725 | -
1-hexadec-7-enoyl-sn-glycerol 3-phosphate O-acyltransferase (n-C16:1) | 1-hexadec-9-enoyl-sn-glycerol 3-phosphate + cis-hexadec-9-enoyl-[acyl-carrier protein] (n-C16:1) -> acyl carrier protein + 1,2-dihexadec-9-enoyl-sn-glycerol 3-phosphate | cytoplasm | 2.3.1.51 | PSDT_RS03725 or PSDT_RS01345 | -
CDP-diacylglycerol synthetase (n-C16:1) | CTP + proton + 1,2-dihexadec-9-enoyl-sn-glycerol 3-phosphate -> CDP-1,2-dihexadec-9-enoylglycerol + Diphosphate | cytoplasm | 2.7.7.41 | PSDT_RS03975 | -
Phosphatidylglycerol synthase (n-C16:1) | CDP-1,2-dihexadec-9-enoylglycerol + Glycerol 3-phosphate -> CMP + proton + Phosphatidylglycerophosphate (dihexadec-9-enoyl, n-C16:1) | cytoplasm | 2.7.8.5 | PSDT_RS03995 or PSDT_RS03675 or PSDT_RS04130 | -
1-octadec-7-enoyl-sn-glycerol 3-phosphate O-acyltransferase (n-C18:1) | 1-octadec-11-enoyl-sn-glycerol 3-phosphate + cis-octadec-11-enoyl-[acyl-carrier protein] (n-C18:1) -> acyl carrier protein + 1,2-dioctadec-11-enoyl-sn-glycerol 3-phosphate | cytoplasm | 2.3.1.51 | PSDT_RS03725 or PSDT_RS01345 | -
CDP-diacylglycerol synthetase (n-C18:1) | CTP + proton + 1,2-dioctadec-11-enoyl-sn-glycerol 3-phosphate -> CDP-1,2-dioctadec-11-enoylglycerol + Diphosphate | cytoplasm | 2.7.7.41 | PSDT_RS03975 | -
Phosphatidylglycerol synthase (n-C18:1) | CDP-1,2-dioctadec-11-enoylglycerol + Glycerol 3-phosphate -> CMP + proton + Phosphatidylglycerophosphate (dioctadec-11-enoyl, n-C18:1) | cytoplasm | 2.7.8.5 | PSDT_RS03675 or PSDT_RS03995 or PSDT_RS04130 | -
Lysophospholipase L1 (2-acylglycerophosphotidate, n-C12:0) | 1-acyl-sn-glycerol 3-phosphate(2-) + Water -> laurate + Glycerol 3-phosphate + proton | cytoplasm | 3.1.1.5 | PSDT_RS00360 | -
glycerol-3-phosphate acyltransferase (C18:0) | Glycerol 3-phosphate + Octadecanoyl-ACP (n-C18:0ACP) -> 1-octadecanoyl-sn-glycerol 3-phosphate + acyl carrier protein | cytoplasm | 2.3.1.15 | - | -
stearoyl-1-acylglycerol-3-phosphate O-acyltransferase | 1-octadecanoyl-sn-glycerol 3-phosphate + Stearoyl-CoA (n-C18:0CoA) -> Coenzyme A + 1,2-dioctadecanoyl-sn-glycerol 3-phosphate | cytoplasm | 2.3.1.51 | PSDT_RS01345 or PSDT_RS03725 | -
CDP-diacylglycerol synthetase (n-C18:0) | CTP + proton + 1,2-dioctadecanoyl-sn-glycerol 3-phosphate -> CDP-1,2-dioctadecanoylglycerol + Diphosphate | cytoplasm | 2.7.7.41 | PSDT_RS03975 | -
Phosphatidylglycerol synthase (n-C18:0) | CDP-1,2-dioctadecanoylglycerol + Glycerol 3-phosphate -> CMP + proton + Phosphatidylglycerophosphate (dioctadecanoyl, n-C18:0) | cytoplasm | 2.7.8.5 | PSDT_RS03675 or PSDT_RS03995 or PSDT_RS04130 | -
phosphatidylglycerol phosphate phosphatase (n-C18:0) | Water + Phosphatidylglycerophosphate (dioctadecanoyl, n-C18:0) -> Phosphatidylglycerol (dioctadecanoyl, n-C18:0) + hydrogenphosphate | cytoplasm | 3.1.3.27 | - | -
Phosphatidylserine syntase (n-C18:0) | CDP-1,2-dioctadecanoylglycerol + L-serine -> CMP + proton + phosphatidylserine (dioctadecanoyl, n-C18:0) | cytoplasm | 2.7.8.8 | - | -
Phosphatidylserine decarboxylase (n-C18:0) | proton + phosphatidylserine (dioctadecanoyl, n-C18:0) -> Carbon dioxide + phosphatidylethanolamine (dioctadecanoyl, n-C18:0) | cytoplasm | 4.1.1.65 | - | -
1-octadecanoyl-sn-glycerol 3-phosphate O-acyltransferase (n-C18:0) | 1-octadecanoyl-sn-glycerol 3-phosphate + Octadecanoyl-ACP (n-C18:0ACP) -> acyl carrier protein + 1,2-dioctadecanoyl-sn-glycerol 3-phosphate | cytoplasm | 2.3.1.51 | PSDT_RS03725 or PSDT_RS01345 | -
Lysophospholipase L1 (2-acylglycerophosphotidate, n-C18:0) | 1-octadecanoyl-sn-glycerol 3-phosphate + Water -> Glycerol 3-phosphate + proton + octadecanoate (n-C18:0) | cytoplasm | 3.1.1.5 | PSDT_RS00360 | -
glycerol-3-phosphate cytidylyltransferase | CTP + Glycerol 3-phosphate + proton -> CDPglycerol + Diphosphate | cytoplasm | 2.7.7.39 | - | -
Glycerol-3-Phosphate Dehydrogenase (NAD) | Glycerol 3-phosphate + Nicotinamide adenine dinucleotide <-> Dihydroxyacetone phosphate + proton + Nicotinamide adenine dinucleotide - reduced | cytoplasm | 1.1.1.94 | PSDT_RS01350 | -
glycerol-3-phosphate dehydrogenase (NADP) | Glycerol 3-phosphate + Nicotinamide adenine dinucleotide phosphate -> Dihydroxyacetone phosphate + proton + Nicotinamide adenine dinucleotide phosphate - reduced | cytoplasm | 1.1.1.94 | PSDT_RS01350 | -
Lysophospholipase L1 (2-acylglycerophosphotidate, n-C14:0) | 1-tetradecanoyl-sn-glycerol 3-phosphate + Water -> Glycerol 3-phosphate + proton + tetradecanoate (n-C14:0) | cytoplasm | 3.1.1.5 | PSDT_RS00360 | -
Lysophospholipase L1 (2-acylglycerophosphotidate, n-C14:1) | 1-tetradec-7-enoyl-sn-glycerol 3-phosphate + Water -> Glycerol 3-phosphate + proton + tetradecenoate (n-C14:1) | cytoplasm | 3.1.1.5 | PSDT_RS00360 | -
Lysophospholipase L1 (2-acylglycerophosphotidate, n-C16:0) | 1-hexadecanoyl-sn-glycerol 3-phosphate + Water -> Glycerol 3-phosphate + proton + Hexadecanoate (n-C16:0) | cytoplasm | 3.1.1.5 | PSDT_RS00360 | -
Lysophospholipase L1 (2-acylglycerophosphotidate, n-C16:1) | 1-hexadec-9-enoyl-sn-glycerol 3-phosphate + Water -> Glycerol 3-phosphate + proton + Hexadecenoate (n-C16:1) | cytoplasm | 3.1.1.5 | PSDT_RS00360 | -
Lysophospholipase L1 (2-acylglycerophosphotidate, n-C18:1) | 1-octadec-11-enoyl-sn-glycerol 3-phosphate + Water -> Glycerol 3-phosphate + proton + octadecenoate (n-C18:1) | cytoplasm | 3.1.1.5 | PSDT_RS00360 | -
Lysophospholipase L1 (2-acylglycerophosphoethanolamine, n-C12:0) | 1-Acyl-sn-glycero-3-phosphoethanolamine (n-C12:0) + Water -> laurate + sn-Glycero-3-phosphoethanolamine + proton | cytoplasm | 3.1.1.5 | PSDT_RS00360 | -
Lysophospholipase L1 (2-acylglycerophosphoethanolamine, n-C14:0) | 1-Acyl-sn-glycero-3-phosphoethanolamine (n-C14:0) + Water -> sn-Glycero-3-phosphoethanolamine + proton + tetradecanoate (n-C14:0) | cytoplasm | 3.1.1.5 | PSDT_RS00360 | -
Lysophospholipase L1 (2-acylglycerophosphoethanolamine, n-C14:1) | 1-Acyl-sn-glycero-3-phosphoethanolamine (n-C14:1) + Water -> sn-Glycero-3-phosphoethanolamine + proton + tetradecenoate (n-C14:1) | cytoplasm | 3.1.1.5 | PSDT_RS00360 | -
Lysophospholipase L1 (2-acylglycerophosphoethanolamine, n-C16:0) | 1-Acyl-sn-glycero-3-phosphoethanolamine (n-C16:0) + Water -> sn-Glycero-3-phosphoethanolamine + proton + Hexadecanoate (n-C16:0) | cytoplasm | 3.1.1.5 | PSDT_RS00360 | -
Lysophospholipase L1 (2-acylglycerophosphoethanolamine, n-C16:1) | 1-Acyl-sn-glycero-3-phosphoethanolamine (n-C16:1) + Water -> sn-Glycero-3-phosphoethanolamine + proton + Hexadecenoate (n-C16:1) | cytoplasm | 3.1.1.5 | PSDT_RS00360 | -
Lysophospholipase L1 (2-acylglycerophosphoethanolamine, n-C18:0) | 1-Acyl-sn-glycero-3-phosphoethanolamine (n-C18:0) + Water -> sn-Glycero-3-phosphoethanolamine + proton + octadecanoate (n-C18:0) | cytoplasm | 3.1.1.5 | PSDT_RS00360 | -
Lysophospholipase L1 (2-acylglycerophosphoethanolamine, n-C18:1) | 1-Acyl-sn-glycero-3-phosphoethanolamine (n-C18:1) + Water -> sn-Glycero-3-phosphoethanolamine + proton + octadecenoate (n-C18:1) | cytoplasm | 3.1.1.5 | PSDT_RS00360 | -
Lysophospholipase L1 (2-acylglycerophosphoglycerol, n-C12:0) | 1-Acyl-sn-glycero-3-phosphoglycerol (n-C12:0) + Water -> laurate + Glycerophosphoglycerol + proton | cytoplasm | 3.1.1.5 | PSDT_RS00360 | -
Lysophospholipase L1 (2-acylglycerophosphoglycerol, n-C14:0) | 1-Acyl-sn-glycero-3-phosphoglycerol (n-C14:0) + Water -> Glycerophosphoglycerol + proton + tetradecanoate (n-C14:0) | cytoplasm | 3.1.1.5 | PSDT_RS00360 | -
Lysophospholipase L1 (2-acylglycerophosphoglycerol, n-C14:1) | 1-Acyl-sn-glycero-3-phosphoglycerol (n-C14:1) + Water -> Glycerophosphoglycerol + proton + tetradecenoate (n-C14:1) | cytoplasm | 3.1.1.5 | PSDT_RS00360 | -
Lysophospholipase L1 (2-acylglycerophosphoglycerol, n-C16:0) | 1-Acyl-sn-glycero-3-phosphoglycerol (n-C16:0) + Water -> Glycerophosphoglycerol + proton + Hexadecanoate (n-C16:0) | cytoplasm | 3.1.1.5 | PSDT_RS00360 | -
Lysophospholipase L1 (2-acylglycerophosphoglycerol, n-C16:1) | 1-Acyl-sn-glycero-3-phosphoglycerol (n-C16:1) + Water -> Glycerophosphoglycerol + proton + Hexadecenoate (n-C16:1) | cytoplasm | 3.1.1.5 | PSDT_RS00360 | -
Lysophospholipase L1 (2-acylglycerophosphoglycerol, n-C18:0) | 1-Acyl-sn-glycero-3-phosphoglycerol (n-C18:0) + Water -> Glycerophosphoglycerol + proton + octadecanoate (n-C18:0) | cytoplasm | 3.1.1.5 | PSDT_RS00360 | -
Lysophospholipase L1 (2-acylglycerophosphoglycerol, n-C18:1) | 1-Acyl-sn-glycero-3-phosphoglycerol (n-C18:1) + Water -> Glycerophosphoglycerol + proton + octadecenoate (n-C18:1) | cytoplasm | 3.1.1.5 | PSDT_RS00360 | -
Lysophospholipase L2 (2-acylglycerophosphotidate, n-C12:0) | 2-dodecanoyl-sn-glycerol 3-phosphate + Water -> laurate + Glycerol 3-phosphate + 2 proton | cytoplasm | 3.1.1.5 | PSDT_RS00360 | -
Lysophospholipase L2 (2-acylglycerophosphotidate, n-C14:0) | 2-tetradecanoyl-sn-glycerol 3-phosphate + Water -> Glycerol 3-phosphate + 2 proton + tetradecanoate (n-C14:0) | cytoplasm | 3.1.1.5 | PSDT_RS00360 | -
Lysophospholipase L2 (2-acylglycerophosphotidate, n-C14:1) | 2-tetradec-7-enoyl-sn-glycerol 3-phosphate + Water -> Glycerol 3-phosphate + 2 proton + tetradecenoate (n-C14:1) | cytoplasm | 3.1.1.5 | PSDT_RS00360 | -
Lysophospholipase L2 (2-acylglycerophosphotidate, n-C16:0) | 2-hexadecanoyl-sn-glycerol 3-phosphate + Water -> Glycerol 3-phosphate + 2 proton + Hexadecanoate (n-C16:0) | cytoplasm | 3.1.1.5 | PSDT_RS00360 | -
Lysophospholipase L2 (2-acylglycerophosphotidate, n-C16:1) | 2-hexadec-9-enoyl-sn-glycerol 3-phosphate + Water -> Glycerol 3-phosphate + 2 proton + Hexadecenoate (n-C16:1) | cytoplasm | 3.1.1.5 | PSDT_RS00360 | -
Lysophospholipase L2 (2-acylglycerophosphotidate, n-C18:0) | 2-octadecanoyl-sn-glycerol 3-phosphate + Water -> Glycerol 3-phosphate + 2 proton + octadecanoate (n-C18:0) | cytoplasm | 3.1.1.5 | PSDT_RS00360 | -
Lysophospholipase L2 (2-acylglycerophosphotidate, n-C18:1) | 2-octadec-11-enoyl-sn-glycerol 3-phosphate + Water -> Glycerol 3-phosphate + 2 proton + octadecenoate (n-C18:1) | cytoplasm | 3.1.1.5 | PSDT_RS00360 | -
Lysophospholipase L2 (2-acylglycerophosphoethanolamine, n-C12:0) | 2-Acyl-sn-glycero-3-phosphoethanolamine (n-C12:0) + Water -> laurate + sn-Glycero-3-phosphoethanolamine + proton | cytoplasm | 3.1.1.5 | PSDT_RS00360 | -
Lysophospholipase L2 (2-acylglycerophosphoethanolamine, n-C14:0) | 2-Acyl-sn-glycero-3-phosphoethanolamine (n-C14:0) + Water -> sn-Glycero-3-phosphoethanolamine + proton + tetradecanoate (n-C14:0) | cytoplasm | 3.1.1.5 | PSDT_RS00360 | -
Lysophospholipase L2 (2-acylglycerophosphoethanolamine, n-C14:1) | 2-Acyl-sn-glycero-3-phosphoethanolamine (n-C14:1) + Water -> sn-Glycero-3-phosphoethanolamine + proton + tetradecenoate (n-C14:1) | cytoplasm | 3.1.1.5 | PSDT_RS00360 | -
Lysophospholipase L2 (2-acylglycerophosphoethanolamine, n-C16:0) | 2-Acyl-sn-glycero-3-phosphoethanolamine (n-C16:0) + Water -> sn-Glycero-3-phosphoethanolamine + proton + Hexadecanoate (n-C16:0) | cytoplasm | 3.1.1.5 | PSDT_RS00360 | -
Lysophospholipase L2 (2-acylglycerophosphoethanolamine, n-C16:1) | 2-Acyl-sn-glycero-3-phosphoethanolamine (n-C16:1) + Water -> sn-Glycero-3-phosphoethanolamine + proton + Hexadecenoate (n-C16:1) | cytoplasm | 3.1.1.5 | PSDT_RS00360 | -
Lysophospholipase L2 (2-acylglycerophosphoethanolamine, n-C18:0) | 2-Acyl-sn-glycero-3-phosphoethanolamine (n-C18:0) + Water -> sn-Glycero-3-phosphoethanolamine + proton + octadecanoate (n-C18:0) | cytoplasm | 3.1.1.5 | PSDT_RS00360 | -
Lysophospholipase L2 (2-acylglycerophosphoethanolamine, n-C18:1) | 2-Acyl-sn-glycero-3-phosphoethanolamine (n-C18:1) + Water -> sn-Glycero-3-phosphoethanolamine + proton + octadecenoate (n-C18:1) | cytoplasm | 3.1.1.5 | PSDT_RS00360 | -
Lysophospholipase L2 (2-acylglycerophosphoglycerol, n-C12:0) | 2-Acyl-sn-glycero-3-phosphoglycerol (n-C12:0) + Water -> laurate + Glycerophosphoglycerol + proton | cytoplasm | 3.1.1.5 | PSDT_RS00360 | -
Lysophospholipase L2 (2-acylglycerophosphoglycerol, n-C14:0) | 2-Acyl-sn-glycero-3-phosphoglycerol (n-C14:0) + Water -> Glycerophosphoglycerol + proton + tetradecanoate (n-C14:0) | cytoplasm | 3.1.1.5 | PSDT_RS00360 | -
Lysophospholipase L2 (2-acylglycerophosphoglycerol, n-C14:1) | 2-Acyl-sn-glycero-3-phosphoglycerol (n-C14:1) + Water -> Glycerophosphoglycerol + proton + tetradecenoate (n-C14:1) | cytoplasm | 3.1.1.5 | PSDT_RS00360 | -
Lysophospholipase L2 (2-acylglycerophosphoglycerol, n-C16:0) | 2-Acyl-sn-glycero-3-phosphoglycerol (n-C16:0) + Water -> Glycerophosphoglycerol + proton + Hexadecanoate (n-C16:0) | cytoplasm | 3.1.1.5 | PSDT_RS00360 | -
Lysophospholipase L2 (2-acylglycerophosphoglycerol, n-C16:1) | 2-Acyl-sn-glycero-3-phosphoglycerol (n-C16:1) + Water -> Glycerophosphoglycerol + proton + Hexadecenoate (n-C16:1) | cytoplasm | 3.1.1.5 | PSDT_RS00360 | -
Lysophospholipase L2 (2-acylglycerophosphoglycerol, n-C18:0) | 2-Acyl-sn-glycero-3-phosphoglycerol (n-C18:0) + Water -> Glycerophosphoglycerol + proton + octadecanoate (n-C18:0) | cytoplasm | 3.1.1.5 | PSDT_RS00360 | -
Lysophospholipase L2 (2-acylglycerophosphoglycerol, n-C18:1) | 2-Acyl-sn-glycero-3-phosphoglycerol (n-C18:1) + Water -> Glycerophosphoglycerol + proton + octadecenoate (n-C18:1) | cytoplasm | 3.1.1.5 | PSDT_RS00360 | -
Malonyl-ACP synthase | Acetoacetyl-ACP + Carbon dioxide + Coenzyme A -> Acetyl-CoA + proton + Malonyl-[acyl-carrier protein] | cytoplasm | - | - | -

Subsystem: Glycerophospholipid metabolism